Pathway: Galactose metabolism - Paenarthrobacter sp. NyZ202
KEGG pathway pany00052
Organism: Paenarthrobacter sp. NyZ202 (Prokaryotes > Bacteria > Actinomycetota > Paenarthrobacter)
Derived from the reference map by orthology, which does not show that the pathway is active here.
Only part of this genome's gene assignments is listed here.
Class: Metabolism > Carbohydrate metabolism

Galactose degradation, Leloir pathway, galactose => alpha-D-glucose-1P (module M00632, complete in this genome)
Step 1: D-Galactose => alpha-D-Galactose. Reaction R10619.
Step 2: alpha-D-Galactose => alpha-D-Galactose 1-phosphate. ATP + alpha-D-Galactose <=> ADP + alpha-D-Galactose 1-phosphate (R01092, EC 2.7.1.6). Catalysed by galactokinase: galK (ACPFL9_06415).
Step 3: alpha-D-Galactose 1-phosphate + UDP-glucose <=> UDP-alpha-D-galactose + D-Glucose 1-phosphate. UDP-glucose + alpha-D-Galactose 1-phosphate <=> D-Glucose 1-phosphate + UDP-alpha-D-galactose (R00955, EC 2.7.7.12). Catalysed by UDPglucose--hexose-1-phosphate uridylyltransferase: galT (ACPFL9_06420).
Step 4: UDP-alpha-D-galactose <=> UDP-glucose. UDP-glucose <=> UDP-alpha-D-galactose (R00291, EC 5.1.3.2). Catalysed by UDP-glucose 4-epimerase: galE (ACPFL9_14250).

Further reactions
  D-Galactose <=> D-Tagatose (R13545, EC 5.3.1.4). Catalysed by L-arabinose isomerase: araA (ACPFL9_18605).
  alpha-D-Glucose <=> alpha-D-Glucose 6-phosphate. ATP + alpha-D-Glucose <=> ADP + alpha-D-Glucose 6-phosphate (R01786, EC 2.7.1.2). Catalysed by glucokinase: ACPFL9_07250, ACPFL9_08340.
  alpha-D-Galactosyl-(1->3)-1D-myo-inositol <=> D-Galactose + myo-Inositol. alpha-D-Galactosyl-(1->3)-1D-myo-inositol + H2O <=> myo-Inositol + D-Galactose (R01194, EC 3.2.1.22). Catalysed by alpha-galactosidase: ACPFL9_16710.
  Raffinose => Sucrose. Raffinose + H2O <=> D-Galactose + Sucrose (R01103, EC 3.2.1.22). Catalysed by alpha-galactosidase: ACPFL9_16710.
  Melibiose => D-Galactose + D-Glucose. Melibiose + H2O <=> D-Galactose + D-Glucose (R01101, EC 3.2.1.22). Catalysed by alpha-galactosidase: ACPFL9_16710.
  Stachyose => D-Galactose + Raffinose. Stachyose + H2O <=> Raffinose + D-Galactose (R03634, EC 3.2.1.22). Catalysed by alpha-galactosidase: ACPFL9_16710.
  D-Gal alpha 1->6D-Gal alpha 1->6D-Glucose => Melibiose + D-Galactose. D-Gal alpha 1->6D-Gal alpha 1->6D-Glucose + H2O <=> D-Galactose + Melibiose (R05549, EC 3.2.1.22). Catalysed by alpha-galactosidase: ACPFL9_16710.
  D-Glucose 1-phosphate <=> UDP-glucose. UTP + D-Glucose 1-phosphate <=> Diphosphate + UDP-glucose (R00289, EC 2.7.7.9). Catalysed by UTP--glucose-1-phosphate uridylyltransferase: galU (ACPFL9_14560).
  D-Glucose 1-phosphate <=> alpha-D-Glucose 6-phosphate (R00959, EC 5.4.2.2). Catalysed by phosphoglucomutase: pgm (ACPFL9_00455).
  3-beta-D-Galactosyl-sn-glycerol <=> Glycerol + D-Galactose. 3-beta-D-Galactosyl-sn-glycerol + H2O <=> D-Galactose + Glycerol (R01104, EC 3.2.1.22). Catalysed by alpha-galactosidase: ACPFL9_16710.
  Epimelibiose <=> D-Mannose + D-Galactose. Epimelibiose + H2O <=> D-Mannose + D-Galactose (R01329, EC 3.2.1.22). Catalysed by alpha-galactosidase: ACPFL9_16710.
  Melibiitol <=> D-Sorbitol + D-Galactose. Melibiitol + H2O <=> D-Sorbitol + D-Galactose (R02926, EC 3.2.1.22). Catalysed by alpha-galactosidase: ACPFL9_16710.

Modules complete in this genome
  Galactose degradation, Leloir pathway, galactose => alpha-D-glucose-1P (M00632)
  UDP-Gal biosynthesis, Gal => UDP-Gal (M00554)
  UDP-Galf biosynthesis, UDP-Glc => UDP-Galf (M01004)
